A KEGG organism pathway
Organism: Novibacillus thermophilus (Prokaryotes > Bacteria > Bacilli > Novibacillus)
Genes are placed on KEGG's reference pathway by orthology. The organism may not use every step.

## Reaction sequence 1
1. Glycerone phosphate <=> D-Glyceraldehyde 3-phosphate. D-Glyceraldehyde 3-phosphate <=> Glycerone phosphate (R01015, EC 5.3.1.1). Catalysed by triosephosphate isomerase (TIM): B0W44_16080.
2. D-Glyceraldehyde 3-phosphate <=> 3-Phospho-D-glyceroyl phosphate. D-Glyceraldehyde 3-phosphate + Orthophosphate + NAD+ <=> 3-Phospho-D-glyceroyl phosphate + NADH + H+ (R01061, EC 1.2.1.12, 1.2.1.59). Catalysed by glyceraldehyde 3-phosphate dehydrogenase (phosphorylating): B0W44_16090; glyceraldehyde-3-phosphate dehydrogenase (NAD(P)+) (phosphorylating): B0W44_02985. Alternatively: D-Glyceraldehyde 3-phosphate + Orthophosphate + NADP+ <=> 3-Phospho-D-glyceroyl phosphate + NADPH + H+ (R01063, EC 1.2.1.59). Catalysed by glyceraldehyde-3-phosphate dehydrogenase (NAD(P)+) (phosphorylating): B0W44_02985.
3. 3-Phospho-D-glyceroyl phosphate <=> 3-Phospho-D-glycerate. ATP + 3-Phospho-D-glycerate <=> ADP + 3-Phospho-D-glyceroyl phosphate (R01512, EC 2.7.2.3). Catalysed by phosphoglycerate kinase: B0W44_16085.
4. 3-Phospho-D-glycerate <=> 2-Phospho-D-glycerate. 2-Phospho-D-glycerate <=> 3-Phospho-D-glycerate (R01518, EC 5.4.2.11, 5.4.2.12). Catalysed by 2,3-bisphosphoglycerate-independent phosphoglycerate mutase: B0W44_16075; 2,3-bisphosphoglycerate-dependent phosphoglycerate mutase: B0W44_12465.
5. 2-Phospho-D-glycerate <=> Phosphoenolpyruvate. 2-Phospho-D-glycerate <=> Phosphoenolpyruvate + H2O (R00658, EC 4.2.1.11). Catalysed by enolase 1/2/3: B0W44_16070.
6. Phosphoenolpyruvate => Pyruvate. ATP + Pyruvate <=> ADP + Phosphoenolpyruvate (R00200, EC 2.7.1.40). Catalysed by pyruvate kinase: B0W44_03815.

## Reaction sequence 2
1. L-Aspartate => 4-Phospho-L-aspartate. ATP + L-Aspartate <=> ADP + 4-Phospho-L-aspartate (R00480, EC 2.7.2.4). Catalysed by aspartate kinase: B0W44_11650, B0W44_14875.
2. 4-Phospho-L-aspartate => L-Aspartate 4-semialdehyde. L-Aspartate 4-semialdehyde + Orthophosphate + NADP+ <=> 4-Phospho-L-aspartate + NADPH + H+ (R02291, EC 1.2.1.11). Catalysed by aspartate-semialdehyde dehydrogenase: B0W44_14880.
3. L-Aspartate 4-semialdehyde => L-Homoserine. L-Homoserine + NAD+ <=> L-Aspartate 4-semialdehyde + NADH + H+ (R01773, EC 1.1.1.3). Catalysed by homoserine dehydrogenase: B0W44_04850, B0W44_14595. Alternatively: L-Homoserine + NADP+ <=> L-Aspartate 4-semialdehyde + NADPH + H+ (R01775, EC 1.1.1.3). Catalysed by homoserine dehydrogenase: B0W44_04850, B0W44_14595.
4. L-Homoserine => O-Phospho-L-homoserine. ATP + L-Homoserine <=> ADP + O-Phospho-L-homoserine (R01771, EC 2.7.1.39). Catalysed by homoserine kinase: B0W44_04860, B0W44_04865.
5. O-Phospho-L-homoserine => L-Threonine. O-Phospho-L-homoserine + H2O <=> L-Threonine + Orthophosphate (R01466, EC 4.2.3.1). Catalysed by threonine synthase: B0W44_04855.

## Reaction sequence 3
1. D-Fructose 6-phosphate + D-Glyceraldehyde 3-phosphate <=> D-Erythrose 4-phosphate + D-Xylulose 5-phosphate (R01067, EC 2.2.1.1). Catalysed by transketolase: B0W44_16325.
2. D-Erythrose 4-phosphate + D-Fructose 6-phosphate <=> Sedoheptulose 7-phosphate + D-Glyceraldehyde 3-phosphate. Sedoheptulose 7-phosphate + D-Glyceraldehyde 3-phosphate <=> D-Erythrose 4-phosphate + D-Fructose 6-phosphate (R08575, EC 2.2.1.2). Catalysed by transaldolase: B0W44_17140.
3. Sedoheptulose 7-phosphate + D-Glyceraldehyde 3-phosphate <=> D-Ribose 5-phosphate + D-Xylulose 5-phosphate (R01641, EC 2.2.1.1). Catalysed by transketolase: B0W44_16325.
4. D-Xylulose 5-phosphate <=> D-Ribulose 5-phosphate. D-Ribulose 5-phosphate <=> D-Xylulose 5-phosphate (R01529, EC 5.1.3.1). Catalysed by ribulose-phosphate 3-epimerase: B0W44_06965.
5. D-Ribulose 5-phosphate <=> D-Ribose 5-phosphate. D-Ribose 5-phosphate <=> D-Ribulose 5-phosphate (R01056, EC 5.3.1.6). Catalysed by ribose 5-phosphate isomerase B: B0W44_10500, B0W44_17060.

## Reaction sequence 4
1. Oxaloacetate + Acetyl-CoA => Citrate. Citrate + CoA <=> Acetyl-CoA + H2O + Oxaloacetate (R00351, EC 2.3.3.1). Catalysed by citrate synthase: B0W44_03835, B0W44_08775.
2. Citrate => Isocitrate. Citrate <=> cis-Aconitate + H2O (R01325, EC 4.2.1.3). Catalysed by aconitate hydratase: B0W44_06570, B0W44_06840. Then: Isocitrate <=> cis-Aconitate + H2O (R01900, EC 4.2.1.3). Catalysed by aconitate hydratase: B0W44_06570, B0W44_06840. Alternatively: Citrate <=> Isocitrate (R01324, EC 4.2.1.3). Catalysed by aconitate hydratase: B0W44_06570, B0W44_06840.
3. Isocitrate => 2-Oxoglutarate. Isocitrate + NADP+ <=> Oxalosuccinate + NADPH + H+ (R01899, EC 1.1.1.42). Catalysed by isocitrate dehydrogenase: B0W44_03840. Then: Oxalosuccinate <=> 2-Oxoglutarate + CO2 (R00268, EC 1.1.1.42). Catalysed by isocitrate dehydrogenase: B0W44_03840. Alternatively: Isocitrate + NADP+ <=> 2-Oxoglutarate + CO2 + NADPH + H+ (R00267, EC 1.1.1.42). Catalysed by isocitrate dehydrogenase: B0W44_03840.

## Reaction sequence 5
1. L-Glutamate => L-Glutamyl 5-phosphate. ATP + L-Glutamate <=> ADP + L-Glutamyl 5-phosphate (R00239, EC 2.7.2.11). Catalysed by glutamate 5-kinase: B0W44_02355.
2. L-Glutamyl 5-phosphate => L-Glutamate 5-semialdehyde. L-Glutamate 5-semialdehyde + Orthophosphate + NADP+ <=> L-Glutamyl 5-phosphate + NADPH + H+ (R03313, EC 1.2.1.41). Catalysed by glutamate-5-semialdehyde dehydrogenase: B0W44_02360, B0W44_03695.
3. L-Glutamate 5-semialdehyde => (S)-1-Pyrroline-5-carboxylate. L-Glutamate 5-semialdehyde <=> (S)-1-Pyrroline-5-carboxylate + H2O (R03314). Non-enzymatic.
4. (S)-1-Pyrroline-5-carboxylate => L-Proline. L-Proline + NADP+ <=> (S)-1-Pyrroline-5-carboxylate + NADPH + H+ (R01251, EC 1.5.1.2). Catalysed by pyrroline-5-carboxylate reductase: B0W44_02365, B0W44_03700.

## Reaction sequence 6
1. L-Serine => O-Acetyl-L-serine. L-Serine + Acetyl-CoA <=> O-Acetyl-L-serine + CoA (R00586, EC 2.3.1.30). Catalysed by serine O-acetyltransferase: B0W44_00565.
2. O-Acetyl-L-serine + Hydrogen sulfide => L-Cysteine. O-Acetyl-L-serine + Hydrogen sulfide <=> L-Cysteine + Acetate (R00897, EC 2.5.1.47). Catalysed by cysteine synthase: B0W44_00390.

## Reaction sequence 7
1. Pyruvate => (S)-2-Acetolactate. (S)-2-Acetolactate + CO2 <=> 2 Pyruvate (R00226, EC 2.2.1.6). Catalysed by acetolactate synthase I/III small subunit: B0W44_03065.
2. (S)-2-Acetolactate <=> 3-Hydroxy-3-methyl-2-oxobutanoic acid (R05071, EC 1.1.1.86). Catalysed by ketol-acid reductoisomerase: B0W44_03070.
3. 3-Hydroxy-3-methyl-2-oxobutanoic acid => (R)-2,3-Dihydroxy-3-methylbutanoate. (R)-2,3-Dihydroxy-3-methylbutanoate + NADP+ <=> 3-Hydroxy-3-methyl-2-oxobutanoic acid + NADPH + H+ (R04440, EC 1.1.1.86). Catalysed by ketol-acid reductoisomerase: B0W44_03070.
  Alternative to steps 2-3: (S)-2-Acetolactate => (R)-2,3-Dihydroxy-3-methylbutanoate. (R)-2,3-Dihydroxy-3-methylbutanoate + NADP+ <=> (S)-2-Acetolactate + NADPH + H+ (R04439, EC 1.1.1.86). Catalysed by ketol-acid reductoisomerase: B0W44_03070.
4. (R)-2,3-Dihydroxy-3-methylbutanoate => 3-Methyl-2-oxobutanoic acid. (R)-2,3-Dihydroxy-3-methylbutanoate <=> 3-Methyl-2-oxobutanoic acid + H2O (R04441, EC 4.2.1.9). Catalysed by dihydroxy-acid dehydratase: B0W44_03055.
5. 3-Methyl-2-oxobutanoic acid <=> L-Valine. L-Valine + 2-Oxoglutarate <=> 3-Methyl-2-oxobutanoic acid + L-Glutamate (R01214, EC 2.6.1.42). Catalysed by branched-chain amino acid aminotransferase: B0W44_04875.
6. New starting compound: 2-Oxobutanoate => (S)-2-Aceto-2-hydroxybutanoate. Pyruvate + 2-Oxobutanoate <=> (S)-2-Aceto-2-hydroxybutanoate + CO2 (R08648, EC 2.2.1.6). Catalysed by acetolactate synthase I/III small subunit: B0W44_03065.
7. (S)-2-Aceto-2-hydroxybutanoate <=> (R)-3-Hydroxy-3-methyl-2-oxopentanoate (R05069, EC 1.1.1.86). Catalysed by ketol-acid reductoisomerase: B0W44_03070.
8. (R)-3-Hydroxy-3-methyl-2-oxopentanoate => (R)-2,3-Dihydroxy-3-methylpentanoate. (R)-2,3-Dihydroxy-3-methylpentanoate + NADP+ <=> (R)-3-Hydroxy-3-methyl-2-oxopentanoate + NADPH + H+ (R05068, EC 1.1.1.86). Catalysed by ketol-acid reductoisomerase: B0W44_03070.
9. (R)-2,3-Dihydroxy-3-methylpentanoate => (S)-3-Methyl-2-oxopentanoic acid. (R)-2,3-Dihydroxy-3-methylpentanoate <=> (S)-3-Methyl-2-oxopentanoic acid + H2O (R05070, EC 4.2.1.9). Catalysed by dihydroxy-acid dehydratase: B0W44_03055.
10. (S)-3-Methyl-2-oxopentanoic acid <=> L-Isoleucine. L-Isoleucine + 2-Oxoglutarate <=> (S)-3-Methyl-2-oxopentanoic acid + L-Glutamate (R02199, EC 2.6.1.42). Catalysed by branched-chain amino acid aminotransferase: B0W44_04875.

## Reaction sequence 8 (genes listed for only part of it)
1. 5-Phospho-alpha-D-ribose 1-diphosphate => 1-(5-Phospho-D-ribosyl)-ATP. 1-(5-Phospho-D-ribosyl)-ATP + Diphosphate <=> ATP + 5-Phospho-alpha-D-ribose 1-diphosphate (R01071, EC 2.4.2.17). Catalysed by ATP phosphoribosyltransferase: B0W44_16175; ATP phosphoribosyltransferase regulatory subunit: B0W44_16180.
2. 1-(5-Phospho-D-ribosyl)-ATP => Phosphoribosyl-AMP. 1-(5-Phospho-D-ribosyl)-ATP + H2O <=> Phosphoribosyl-AMP + Diphosphate (R04035, EC 3.6.1.31). Catalysed by phosphoribosyl-AMP cyclohydrolase / phosphoribosyl-ATP pyrophosphohydrolase: B0W44_16145.
3. Phosphoribosyl-AMP => 5-(5-Phospho-D-ribosylaminoformimino)-1-(5-phosphoribosyl)-imidazole-4-carboxamide. Phosphoribosyl-AMP + H2O <=> 5-(5-Phospho-D-ribosylaminoformimino)-1-(5-phosphoribosyl)-imidazole-4-carboxamide (R04037, EC 3.5.4.19). Catalysed by phosphoribosyl-AMP cyclohydrolase / phosphoribosyl-ATP pyrophosphohydrolase: B0W44_16145.
4. 5-(5-Phospho-D-ribosylaminoformimino)-1-(5-phosphoribosyl)-imidazole-4-carboxamide <=> N-(5'-Phospho-D-1'-ribulosylformimino)-5-amino-1-(5''-phospho-D-ribosyl)-4-imidazolecarboxamide (R04640, EC 5.3.1.16). Catalysed by phosphoribosylformimino-5-aminoimidazole carboxamide ribotide isomerase: B0W44_16155.
5. N-(5'-Phospho-D-1'-ribulosylformimino)-5-amino-1-(5''-phospho-D-ribosyl)-4-imidazolecarboxamide => D-erythro-1-(Imidazol-4-yl)glycerol 3-phosphate. N-(5'-Phospho-D-1'-ribulosylformimino)-5-amino-1-(5''-phospho-D-ribosyl)-4-imidazolecarboxamide + L-Glutamine <=> D-erythro-1-(Imidazol-4-yl)glycerol 3-phosphate + 1-(5'-Phosphoribosyl)-5-amino-4-imidazolecarboxamide + L-Glutamate (R04558, EC 4.3.2.10). Catalysed by imidazole glycerol-phosphate synthase subunit HisF: B0W44_16150; imidazole glycerol-phosphate synthase subunit HisH: B0W44_16160.
6. D-erythro-1-(Imidazol-4-yl)glycerol 3-phosphate => 3-(Imidazol-4-yl)-2-oxopropyl phosphate. D-erythro-1-(Imidazol-4-yl)glycerol 3-phosphate <=> 3-(Imidazol-4-yl)-2-oxopropyl phosphate + H2O (R03457, EC 4.2.1.19). Catalysed by imidazoleglycerol-phosphate dehydratase: B0W44_16165.
7. 3-(Imidazol-4-yl)-2-oxopropyl phosphate => L-Histidinol phosphate. L-Histidinol phosphate + 2-Oxoglutarate <=> 3-(Imidazol-4-yl)-2-oxopropyl phosphate + L-Glutamate (R03243, EC 2.6.1.9). Catalysed by histidinol-phosphate aminotransferase: B0W44_01325, B0W44_14065.
8. L-Histidinol phosphate => L-Histidinol. Reaction R03013. No gene is listed for this step.
9. L-Histidinol => L-Histidinal. L-Histidinol + NAD+ <=> L-Histidinal + NADH + H+ (R03012, EC 1.1.1.23). Catalysed by histidinol dehydrogenase: B0W44_16170.
10. L-Histidinal => L-Histidine. L-Histidinal + H2O + NAD+ <=> L-Histidine + NADH + H+ (R01163, EC 1.1.1.23). Catalysed by histidinol dehydrogenase: B0W44_16170.

## Reaction sequence 9 (genes listed for only part of it)
1. L-Aspartate => 4-Phospho-L-aspartate. Reaction R00480 (B0W44_11650, B0W44_14875), as in step 1 of reaction sequence 2.
2. 4-Phospho-L-aspartate => L-Aspartate 4-semialdehyde. Reaction R02291 (B0W44_14880), as in step 2 of reaction sequence 2.
3. L-Aspartate 4-semialdehyde => L-Homoserine. Reaction R01773 (B0W44_04850, B0W44_14595), as in step 3 of reaction sequence 2. Alternatively: Reaction R01775 (B0W44_04850, B0W44_14595), as in step 3 of reaction sequence 2.
4. L-Homoserine => O-Succinyl-L-homoserine. Reaction R01777. No gene is listed for this step.
5. O-Succinyl-L-homoserine => L-Cystathionine. O-Succinyl-L-homoserine + L-Cysteine <=> L-Cystathionine + Succinate (R03260, EC 2.5.1.48). Catalysed by cystathionine gamma-synthase: B0W44_14605.
6. From the product of step 3: L-Homoserine => O-Phospho-L-homoserine. Reaction R01771 (B0W44_04860, B0W44_04865), as in step 4 of reaction sequence 2.
7. O-Phospho-L-homoserine => L-Cystathionine. Reaction R13363. No gene is listed for this step.
8. L-Cystathionine => L-Homocysteine. L-Cystathionine + H2O <=> L-Homocysteine + Ammonia + Pyruvate (R01286, EC 4.4.1.13). Catalysed by cysteine-S-conjugate beta-lyase: B0W44_02800.
9. L-Homocysteine => L-Methionine. Reaction R00946 or R04405. No gene is listed for this step.

## Reaction sequence 10 (genes listed for only part of it)
1. L-Aspartate => 4-Phospho-L-aspartate. Reaction R00480 (B0W44_11650, B0W44_14875), as in step 1 of reaction sequence 2.
2. 4-Phospho-L-aspartate => L-Aspartate 4-semialdehyde. Reaction R02291 (B0W44_14880), as in step 2 of reaction sequence 2.
3. L-Aspartate 4-semialdehyde => (2S,4S)-4-Hydroxy-2,3,4,5-tetrahydrodipicolinate. L-Aspartate 4-semialdehyde + Pyruvate <=> (2S,4S)-4-Hydroxy-2,3,4,5-tetrahydrodipicolinate + H2O (R10147, EC 4.3.3.7). Catalysed by 4-hydroxy-tetrahydrodipicolinate synthase: B0W44_14870.
4. (2S,4S)-4-Hydroxy-2,3,4,5-tetrahydrodipicolinate => 2,3,4,5-Tetrahydrodipicolinate. Reaction R04198 or R04199. No gene is listed for this step.
5. 2,3,4,5-Tetrahydrodipicolinate => LL-2,6-Diaminoheptanedioate. LL-2,6-Diaminoheptanedioate + 2-Oxoglutarate <=> 2,3,4,5-Tetrahydrodipicolinate + L-Glutamate + H2O (R07613, EC 2.6.1.83). Catalysed by LL-diaminopimelate aminotransferase: B0W44_01455, B0W44_11735.
6. LL-2,6-Diaminoheptanedioate <=> meso-2,6-Diaminoheptanedioate (R02735, EC 5.1.1.7). Catalysed by diaminopimelate epimerase: B0W44_01460.
7. meso-2,6-Diaminoheptanedioate => L-Lysine. meso-2,6-Diaminoheptanedioate <=> L-Lysine + CO2 (R00451, EC 4.1.1.20). Catalysed by diaminopimelate decarboxylase: B0W44_13555.

## Reaction sequence 11 (genes listed for only part of it)
1. Phosphoenolpyruvate + D-Erythrose 4-phosphate => 2-Dehydro-3-deoxy-D-arabino-heptonate 7-phosphate. Phosphoenolpyruvate + D-Erythrose 4-phosphate + H2O <=> 2-Dehydro-3-deoxy-D-arabino-heptonate 7-phosphate + Orthophosphate (R01826, EC 2.5.1.54). Catalysed by 3-deoxy-7-phosphoheptulonate synthase: B0W44_11305; 3-deoxy-7-phosphoheptulonate synthase / chorismate mutase: B0W44_10095.
2. 2-Dehydro-3-deoxy-D-arabino-heptonate 7-phosphate => 3-Dehydroquinate. 2-Dehydro-3-deoxy-D-arabino-heptonate 7-phosphate <=> 3-Dehydroquinate + Orthophosphate (R03083, EC 4.2.3.4). Catalysed by 3-dehydroquinate synthase: B0W44_13815.
3. 3-Dehydroquinate => 3-Dehydroshikimate. 3-Dehydroquinate <=> 3-Dehydroshikimate + H2O (R03084, EC 4.2.1.10). Catalysed by 3-dehydroquinate dehydratase II: B0W44_13235.
4. 3-Dehydroshikimate => Shikimate. Shikimate + NADP+ <=> 3-Dehydroshikimate + NADPH + H+ (R02413, EC 1.1.1.25). Catalysed by shikimate dehydrogenase: B0W44_05460.
5. Shikimate => Shikimate 3-phosphate. ATP + Shikimate <=> ADP + Shikimate 3-phosphate (R02412, EC 2.7.1.71). Catalysed by shikimate kinase: B0W44_13000.
6. Shikimate 3-phosphate => 5-O-(1-Carboxyvinyl)-3-phosphoshikimate. Reaction R03460. No gene is listed for this step.
7. 5-O-(1-Carboxyvinyl)-3-phosphoshikimate => Chorismate. 5-O-(1-Carboxyvinyl)-3-phosphoshikimate <=> Chorismate + Orthophosphate (R01714, EC 4.2.3.5). Catalysed by chorismate synthase: B0W44_13810.

## Reaction sequence 12 (genes listed for only part of it)
1. L-Glutamate => N-Acetyl-L-glutamate. Acetyl-CoA + L-Glutamate <=> CoA + N-Acetyl-L-glutamate (R00259, EC 2.3.1.1). Catalysed by amino-acid N-acetyltransferase: B0W44_17080; glutamate N-acetyltransferase / amino-acid N-acetyltransferase: B0W44_16310.
2. N-Acetyl-L-glutamate => N-Acetyl-L-glutamate 5-phosphate. ATP + N-Acetyl-L-glutamate <=> ADP + N-Acetyl-L-glutamate 5-phosphate (R02649, EC 2.7.2.8). Catalysed by acetylglutamate kinase: B0W44_16305.
3. N-Acetyl-L-glutamate 5-phosphate => N-Acetyl-L-glutamate 5-semialdehyde. N-Acetyl-L-glutamate 5-semialdehyde + Orthophosphate + NADP+ <=> N-Acetyl-L-glutamate 5-phosphate + NADPH + H+ (R03443, EC 1.2.1.38). Catalysed by N-acetyl-gamma-glutamyl-phosphate reductase: B0W44_16315.
4. N-Acetyl-L-glutamate 5-semialdehyde => N-Acetylornithine. Reaction R02283. No gene is listed for this step.
5. N-Acetylornithine => L-Ornithine. N-Acetylornithine + H2O <=> Acetate + L-Ornithine (R00669, EC 3.5.1.16). Catalysed by acetylornithine deacetylase: B0W44_04090, B0W44_09715, B0W44_16665. Alternatively: N-Acetylornithine + L-Glutamate <=> L-Ornithine + N-Acetyl-L-glutamate (R02282, EC 2.3.1.35). Catalysed by glutamate N-acetyltransferase / amino-acid N-acetyltransferase: B0W44_16310.

## Reaction sequence 13 (genes listed for only part of it)
1. Chorismate => Anthranilate. Reaction R00985 or R00986. No gene is listed for this step.
2. Anthranilate => N-(5-Phospho-D-ribosyl)anthranilate. Reaction R01073. No gene is listed for this step.
3. N-(5-Phospho-D-ribosyl)anthranilate <=> 1-(2-Carboxyphenylamino)-1-deoxy-D-ribulose 5-phosphate (R03509, EC 5.3.1.24). Catalysed by phosphoribosylanthranilate isomerase: B0W44_14050.
4. 1-(2-Carboxyphenylamino)-1-deoxy-D-ribulose 5-phosphate => Indoleglycerol phosphate. 1-(2-Carboxyphenylamino)-1-deoxy-D-ribulose 5-phosphate <=> Indoleglycerol phosphate + CO2 + H2O (R03508, EC 4.1.1.48). Catalysed by indole-3-glycerol phosphate synthase: B0W44_14045.
5. Indoleglycerol phosphate => L-Tryptophan. L-Serine + Indoleglycerol phosphate <=> L-Tryptophan + D-Glyceraldehyde 3-phosphate + H2O (R02722, EC 4.2.1.20). Catalysed by tryptophan synthase alpha chain: B0W44_14060; tryptophan synthase beta chain: B0W44_10305.

## Reaction sequence 14
1. Chorismate <=> Prephenate (R01715, EC 5.4.99.5). Catalysed by chorismate mutase: B0W44_04845; 3-deoxy-7-phosphoheptulonate synthase / chorismate mutase: B0W44_10095.
2. Prephenate => Phenylpyruvate. Prephenate <=> Phenylpyruvate + H2O + CO2 (R01373, EC 4.2.1.51). Catalysed by prephenate dehydratase: B0W44_04870.
3. Phenylpyruvate => L-Phenylalanine. L-Phenylalanine + 2-Oxoglutarate <=> Phenylpyruvate + L-Glutamate (R00694, EC 2.6.1.9). Catalysed by histidinol-phosphate aminotransferase: B0W44_01325, B0W44_14065.

## Reaction sequence 15
1. Chorismate => Prephenate. Reaction R01715 (B0W44_04845, B0W44_10095), as in step 1 of reaction sequence 14.
2. Prephenate => 3-(4-Hydroxyphenyl)pyruvate. Prephenate + NAD+ <=> 3-(4-Hydroxyphenyl)pyruvate + CO2 + NADH + H+ (R01728, EC 1.3.1.12). Catalysed by prephenate dehydrogenase: B0W44_14070.
3. 3-(4-Hydroxyphenyl)pyruvate => L-Tyrosine. L-Tyrosine + 2-Oxoglutarate <=> 3-(4-Hydroxyphenyl)pyruvate + L-Glutamate (R00734, EC 2.6.1.9). Catalysed by histidinol-phosphate aminotransferase: B0W44_01325, B0W44_14065.

## Reaction sequence 16 (genes listed for only part of it)
1. Ammonia => Carbamoyl phosphate. Reaction R00149. No gene is listed for this step.
2. Carbamoyl phosphate + L-Ornithine => L-Citrulline. Carbamoyl phosphate + L-Ornithine <=> Orthophosphate + L-Citrulline (R01398, EC 2.1.3.3). Catalysed by ornithine carbamoyltransferase: B0W44_16285.
3. L-Citrulline + L-Aspartate => N-(L-Arginino)succinate. Reaction R01954. No gene is listed for this step.
4. N-(L-Arginino)succinate => L-Arginine + Fumarate. N-(L-Arginino)succinate <=> Fumarate + L-Arginine (R01086, EC 4.3.2.1). Catalysed by argininosuccinate lyase: B0W44_16275.
5. L-Arginine => L-Ornithine + Urea. L-Arginine + H2O <=> L-Ornithine + Urea (R00551, EC 3.5.3.1). Catalysed by arginase: B0W44_01140.

## Reaction sequence 17 (genes listed for only part of it)
1. Pyruvate => (R)-2-Methylmalate. Reaction R07399. No gene is listed for this step.
2. (R)-2-Methylmalate => 2-Methylmaleate. (R)-2-Methylmalate <=> 2-Methylmaleate + H2O (R03896, EC 4.2.1.35). Catalysed by 3-isopropylmalate/(R)-2-methylmalate dehydratase large subunit: B0W44_02885; 3-isopropylmalate/(R)-2-methylmalate dehydratase small subunit: B0W44_02890.
3. 2-Methylmaleate => D-erythro-3-Methylmalate. 2-Methylmaleate + H2O <=> D-erythro-3-Methylmalate (R03898, EC 4.2.1.35). Catalysed by 3-isopropylmalate/(R)-2-methylmalate dehydratase large subunit: B0W44_02885; 3-isopropylmalate/(R)-2-methylmalate dehydratase small subunit: B0W44_02890.
4. D-erythro-3-Methylmalate => 2-Oxobutanoate. 2-Oxobutanoate + CO2 + NADH + H+ <=> D-erythro-3-Methylmalate + NAD+ (R00994, EC 1.1.1.85). Catalysed by 3-isopropylmalate dehydrogenase: B0W44_03080.

## Reaction sequence 18 (genes listed for only part of it)
1. L-Methionine => S-Adenosyl-L-methionine. Reaction R00177. No gene is listed for this step.
2. S-Adenosyl-L-methionine <=> S-Adenosyl-L-homocysteine (R10404, EC 2.1.1.-). Catalysed by putative AdoMet-dependent methyltransferase: B0W44_01565.
3. S-Adenosyl-L-homocysteine => S-Ribosyl-L-homocysteine. Reaction R00194. No gene is listed for this step.
4. S-Ribosyl-L-homocysteine => L-Homocysteine. Reaction R01291. No gene is listed for this step.
5. L-Homocysteine => L-Cystathionine. O-Acetyl-L-serine + L-Homocysteine <=> L-Cystathionine + Acetate (R10305, EC 2.5.1.134). Catalysed by cystathionine beta-synthase (O-acetyl-L-serine): B0W44_08995.
6. L-Cystathionine => L-Cysteine. L-Cystathionine + H2O <=> L-Cysteine + Ammonia + 2-Oxobutanoate (R01001, EC 4.4.1.1). Catalysed by cystathionine gamma-lyase / homocysteine desulfhydrase: B0W44_09000.

## Reaction sequence 19 (genes listed for only part of it)
1. D-Ribulose 5-phosphate + Formaldehyde <=> D-arabino-Hex-3-ulose 6-phosphate. Reaction R05338. No gene is listed for this step.
2. D-arabino-Hex-3-ulose 6-phosphate <=> D-Fructose 6-phosphate. Reaction R05339. No gene is listed for this step.
3. D-Fructose 6-phosphate <=> D-Fructose 1,6-bisphosphate. ATP + D-Fructose 6-phosphate <=> ADP + D-Fructose 1,6-bisphosphate (R00756, EC 2.7.1.11). Catalysed by 6-phosphofructokinase 1: B0W44_03810.
4. D-Fructose 1,6-bisphosphate <=> D-Glyceraldehyde 3-phosphate. D-Fructose 1,6-bisphosphate <=> Glycerone phosphate + D-Glyceraldehyde 3-phosphate (R01068, EC 4.1.2.13). Catalysed by fructose-bisphosphate aldolase, class II: B0W44_10870, B0W44_17145; fructose-bisphosphate aldolase, class I: B0W44_11580.

## Further reactions
  N-Succinyl-LL-2,6-diaminoheptanedioate => LL-2,6-Diaminoheptanedioate. N-Succinyl-LL-2,6-diaminoheptanedioate + H2O <=> Succinate + LL-2,6-Diaminoheptanedioate (R02734, EC 3.5.1.18). Catalysed by succinyl-diaminopimelate desuccinylase: B0W44_03310, B0W44_10750.
  N-Acetyl-L-citrulline => L-Citrulline. N-Acetyl-L-citrulline + H2O <=> Acetate + L-Citrulline (R09107, EC 3.5.1.16). Catalysed by acetylornithine deacetylase: B0W44_04090, B0W44_09715, B0W44_16665.
  L-2-Amino-6-oxoheptanedioate => meso-2,6-Diaminoheptanedioate. meso-2,6-Diaminoheptanedioate + NADP+ + H2O <=> L-2-Amino-6-oxoheptanedioate + Ammonia + NADPH + H+ (R02755, EC 1.4.1.16). Catalysed by diaminopimelate dehydrogenase: B0W44_04290.
  L-Threonine => 2-Oxobutanoate. L-Threonine <=> 2-Oxobutanoate + Ammonia (R00996, EC 4.3.1.19). Catalysed by threonine dehydratase: B0W44_12870, B0W44_14620.
  3-Phospho-D-glycerate <=> 3-Phosphonooxypyruvate. 3-Phospho-D-glycerate + NAD+ <=> 3-Phosphonooxypyruvate + NADH + H+ (R01513, EC 1.1.1.95). Catalysed by D-3-phosphoglycerate dehydrogenase / 2-oxoglutarate reductase: B0W44_11700, B0W44_13630.
  L-Arogenate => L-Phenylalanine. L-Arogenate <=> L-Phenylalanine + H2O + CO2 (R00691, EC 4.2.1.51). Catalysed by prephenate dehydratase: B0W44_04870.
  D-Ribose 5-phosphate => 5-Phospho-alpha-D-ribose 1-diphosphate. ATP + D-Ribose 5-phosphate <=> AMP + 5-Phospho-alpha-D-ribose 1-diphosphate (R01049, EC 2.7.6.1). Catalysed by ribose-phosphate pyrophosphokinase: B0W44_00270, B0W44_16140.
  L-Aspartate 4-semialdehyde => L-2,4-Diaminobutanoate. L-Glutamate + L-Aspartate 4-semialdehyde <=> 2-Oxoglutarate + L-2,4-Diaminobutanoate (R06977, EC 2.6.1.76). Catalysed by diaminobutyrate-2-oxoglutarate transaminase: B0W44_04335.
  Pyruvate => Oxaloacetate. ATP + Pyruvate + HCO3- <=> ADP + Orthophosphate + Oxaloacetate (R00344, EC 6.4.1.1). Catalysed by pyruvate carboxylase: B0W44_10190.
  3-Methyl-2-oxobutanoic acid => alpha-Isopropylmalate. alpha-Isopropylmalate + CoA <=> Acetyl-CoA + 3-Methyl-2-oxobutanoic acid + H2O (R01213, EC 2.3.3.13). Catalysed by 2-isopropylmalate synthase: B0W44_02955, B0W44_03075.
  alpha-Isopropylmalate => (2R,3S)-3-Isopropylmalate. (2R,3S)-3-Isopropylmalate <=> alpha-Isopropylmalate (R10170, EC 4.2.1.33). Catalysed by 3-isopropylmalate/(R)-2-methylmalate dehydratase large subunit: B0W44_02885; 3-isopropylmalate/(R)-2-methylmalate dehydratase small subunit: B0W44_02890.
  (2R,3S)-3-Isopropylmalate => 4-Methyl-2-oxopentanoate. (2R,3S)-3-Isopropylmalate + NAD+ <=> 4-Methyl-2-oxopentanoate + CO2 + NADH + H+ (R10052, EC 1.1.1.85). Catalysed by 3-isopropylmalate dehydrogenase: B0W44_03080.
  L-Glutamate => L-Glutamine. ATP + L-Glutamate + Ammonia <=> ADP + Orthophosphate + L-Glutamine (R00253, EC 6.3.1.2). Catalysed by glutamine synthetase: B0W44_01450, B0W44_14650.
  L-Glutamine => L-Glutamate. 2 L-Glutamate + NADP+ <=> L-Glutamine + 2-Oxoglutarate + NADPH + H+ (R00114, EC 1.4.1.13). Catalysed by glutamate synthase (NADPH) large chain: B0W44_01440; glutamate synthase (NADPH) small chain: B0W44_01445.
  Glycine <=> L-Serine. 5,10-Methylenetetrahydrofolate + Glycine + H2O <=> Tetrahydrofolate + L-Serine (R00945, EC 2.1.2.1). Catalysed by glycine hydroxymethyltransferase: B0W44_17050.
  L-Serine => Pyruvate. L-Serine <=> Pyruvate + Ammonia (R00220, EC 4.3.1.19). Catalysed by threonine dehydratase: B0W44_12870, B0W44_14620.
  (S)-1-Pyrroline-5-carboxylate => L-Proline. L-Proline + NAD+ <=> (S)-1-Pyrroline-5-carboxylate + NADH + H+ (R01248, EC 1.5.1.2). Catalysed by pyrroline-5-carboxylate reductase: B0W44_02365, B0W44_03700.
  O-Phospho-L-serine => L-Cysteine. O-Phospho-L-serine + Hydrogen sulfide <=> L-Cysteine + Orthophosphate (R07274, EC 2.5.1.47). Catalysed by cysteine synthase: B0W44_00390.
  L-Histidinol => L-Histidine. L-Histidinol + 2 NAD+ + H2O <=> L-Histidine + 2 NADH + 2 H+ (R01158, EC 1.1.1.23). Catalysed by histidinol dehydrogenase: B0W44_16170.
  L-Leucine <=> 4-Methyl-2-oxopentanoate. L-Leucine + 2-Oxoglutarate <=> 4-Methyl-2-oxopentanoate + L-Glutamate (R01090, EC 2.6.1.42). Catalysed by branched-chain amino acid aminotransferase: B0W44_04875.

Name of this pathway: Biosynthesis of amino acids - Novibacillus thermophilus
KEGG pathway ntr01230
Class: Pathway map

This map presents a modular architecture of the biosynthesis pathways of twenty amino acids, which may be viewed as consisting of the core part and its extensions. The core part is the KEGG module for conversion of three-carbon compounds from glyceraldehyde-3P to pyruvate, together with the pathways around serine and glycine. This KEGG module is the most conserved one in the KEGG MODULE database and is found in almost all the completely sequenced genomes. The extensions are the pathways containing the reaction modules RM001, RM033, RM032, and RM002 for biosynthesis of branched-chain amino acids (left) and basic amino acids (bottom), and the pathways for biosynthesis of histidine and aromatic amino acids (top right). It is interesting to note that the so-called essential amino acids that cannot be synthesized in human and other organisms generally appear in these extensions. Furthermore, the bottom extension of basic amino acids appears to be most divergent containing multiple pathways for lysine biosynthesis and multiple gene sets for arginine biosynthesis.

## Modules complete in this genome
  Cysteine biosynthesis, serine => cysteine (M00021)
  Ectoine biosynthesis, aspartate => ectoine (M00033)
  Citrate cycle, first carbon oxidation, oxaloacetate => 2-oxoglutarate (M00010)
  Glycolysis, core module involving three-carbon compounds (M00002)
  PRPP biosynthesis, ribose-5P => PRPP (M00005)
  Pentose phosphate pathway, non-oxidative phase, fructose-6P => ribose-5P (M00007)
  Proline biosynthesis, glutamate => proline (M00015)
  Threonine biosynthesis, aspartate => homoserine => threonine (M00018)
  Leucine biosynthesis, 2-oxoisovalerate => 2-oxoisocaproate (M00432)
